One subsystem of BPE_RA3 (Devlin-Moyer/macaw), a genome-scale metabolic model of an organism or community that the file does not name: 3 reactions and 2 genes.

1. R09306, EC 1.1.1.-
   NADPH + H+ + Octaketide bicyclic intermediate ⇌ NADP+ + (S)-Chiral alcohol  (system)
   Genes: BP2038 or BP1917

2. R09307
   (S)-Chiral alcohol ⇌ (S)-Hemiketal  (system)
   Genes: BP2038 or BP1917

3. R09308, EC 4.2.1.-
   (S)-Hemiketal ⇌ H2O + (S)-DNPA  (system)
   Genes: BP2038 or BP1917

Genes: BP2038, BP1917

Subsystem: Biosynthesis of type II polyketide products